Phospholipid Biosynthesis CL(14:0/18:0/14:0/18:0) (PW669545)

Organism: Bacteroides fluxus YIT 12057
Category: Metabolic
Propagated by homology from PW001802

Reactions among these elements
1. 2 PG(14:0/18:0) => Glycerol + CL(14:0/18:0/14:0/18:0); catalysed by cardiolipin synthase
2. LysoPA(14:0/0:0) + Stearoyl-CoA => Coenzyme A + PA(14:0/18:0); catalysed by 1-Acyl-sn-glycerol-3-phosphate acyltransferase
3. PA(14:0/18:0) + Hydrogen Ion + Cytidine triphosphate => Pyrophosphate + CDP-DG(14:0/18:0); catalysed by Phosphatidate cytidylyltransferase

Proteins
Glycerol-3-phosphate dehydrogenase; 1-acyl-sn-glycerol-3-phosphate acyltransferase; Phosphatidate cytidylyltransferase; Cardiolipin synthase; CDP-diacylglycerol--serine O-phosphatidyltransferase; Phosphatidylglycerophosphatase A; Pyruvate dehydrogenase

Genes in the diagram
HMPREF9446_02683, HMPREF9446_03891, HMPREF9446_00754, HMPREF9446_01513, HMPREF9446_01189, HMPREF9446_01671, HMPREF9446_01451, HMPREF9446_00874, HMPREF9446_00784, HMPREF9446_01480

Metabolites
acyl-[acp] ; a holo-[acyl-carrier protein]; Carbon dioxide; CDP-DG(14:0/18:0); CL(14:0/18:0/14:0/18:0); Coenzyme A; Cytidine monophosphate; Cytidine triphosphate; Dihydroxyacetone phosphate; Ethanolamine; Glycerol; Glycerol 3-phosphate; Hydrogen Ion; L-Serine; LysoPA(14:0/0:0); NADP; NADPH; PA(14:0/18:0); PE(14:0/18:0); PG(14:0/18:0); PGP(14:0/18:0); Phosphate; Protein; PS(14:0/18:0); Pyrophosphate; Stearoyl-CoA; Tetradecanoyl-CoA ; Water

Summary
Phospholipids are membrane components in E. coli. The major phospholipids of E. coli are phosphatidylethanolamine, phosphatidylglycerol, and cardiolipin. All phospholipids contain sn-glycerol-3-phosphate esterified with fatty acids at the sn-1 and sn-2 positions. The reaction starts from a glycerone phosphate (dihydroxyacetone phosphate) produced in glycolysis. The glycerone phosphate is transformed into an sn-glycerol 3-phosphate (glycerol 3 phosphate) by NADPH-driven glycerol-3-phosphate dehydrogenase. sn-Glycerol 3-phosphate is transformed to a 1-acyl-sn-glycerol 3-phosphate (lysophosphatidic acid). This can be achieved by an sn-glycerol-3-phosphate acyltransferase that interacts either with a long-chain acyl-CoA or with an acyl-[acp]. The 1-acyl-sn-glycerol 3-phosphate is transformed into a 1,2-diacyl-sn-glycerol 3-phosphate (phosphatidic acid) through a 1-acylglycerol-3-phosphate O-acyltransferase. This compound is then converted into a CPD-diacylglycerol through a CTP phosphatidate cytididyltransferase. CPD-diacylglycerol can be transformed either into an L-1-phosphatidylserine or an L-1-phosphatidylglycerol-phosphate through a phosphatidylserine synthase or a phosphatidylglycerophosphate synthase, respectively. The L-1-phosphatidylserine transforms into L-1-phosphatidylethanolamine through a phosphatidylserine decarboxylase. On the other hand, L-1-phosphatidylglycerol-phosphate gets transformed into an L-1-phosphatidyl-glycerol through a phosphatidylglycerophosphatase. These 2 products combine to produce a cardiolipin and an ethanolamine. The L-1 phosphatidyl-glycerol can also interact with cardiolipin synthase resulting in a glycerol and a cardiolipin.